Non-homologous end-joining - Xanthomonas oryzae pv. oryzicola CFBP7342
KEGG pathway xoz03450
Organism: Xanthomonas oryzae pv. oryzicola CFBP7342 (Prokaryotes > Bacteria > other Gammaproteobacteria > Xanthomonas)
The steps and any description are KEGG's general ones. This genome's genes are matched to them by orthology.
Only part of this genome's gene assignments is listed here.
Class: Genetic Information Processing > Replication and repair

[Genes]
- BE73_09885: hypothetical protein [K01971; EC 6.5.1.1]
- BE73_09895: DNA polymerase LigD, polymerase domain-containing protein [K01971; EC 6.5.1.1]
